A KEGG organism pathway
Organism: Achromobacter xylosoxidans A8 (Prokaryotes > Bacteria > Betaproteobacteria > Achromobacter) (part 5 of 10)
The steps and any description are KEGG's general ones. This genome's genes are matched to them by orthology.

Reaction sequence 68 (genes listed for only part of it)
5. From the product of step 3: Glyoxylate + L-Glutamate <=> 2-Oxoglutarate + Glycine. Glycine + 2-Oxoglutarate <=> Glyoxylate + L-Glutamate (R00372, EC 2.6.1.44, 2.6.1.-). Catalysed by alanine-glyoxylate transaminase / serine-glyoxylate transaminase / serine-pyruvate transaminase: AXYL_03575; 2-aminoadipate transaminase: AXYL_06118, lysN (AXYL_06332).
Alternative to step 5: Glyoxylate <=> Glycine. L-Alanine + Glyoxylate <=> Pyruvate + Glycine (R00369, EC 2.6.1.44, 2.6.1.-). Catalysed by alanine-glyoxylate transaminase / serine-glyoxylate transaminase / serine-pyruvate transaminase: AXYL_03575; 2-aminoadipate transaminase: AXYL_06118, lysN.
6. Glycine <=> L-Serine. 5,10-Methylenetetrahydrofolate + Glycine + H2O <=> Tetrahydrofolate + L-Serine (R00945, EC 2.1.2.1). Catalysed by glycine hydroxymethyltransferase: glyA1 (AXYL_00671), glyA2 (AXYL_05760).
7. L-Serine + Glyoxylate <=> Hydroxypyruvate + Glycine (R00588, EC 2.6.1.45). Catalysed by alanine-glyoxylate transaminase / serine-glyoxylate transaminase / serine-pyruvate transaminase: AXYL_03575.
8. Hydroxypyruvate <=> D-Glycerate. D-Glycerate + NAD+ <=> Hydroxypyruvate + NADH + H+ (R01388, EC 1.1.1.81). Catalysed by glyoxylate/hydroxypyruvate reductase: AXYL_00754, AXYL_01281. Alternatively: D-Glycerate + NADP+ <=> Hydroxypyruvate + NADPH + H+ (R01392, EC 1.1.1.79, 1.1.1.81). Catalysed by glyoxylate/hydroxypyruvate reductase: AXYL_00754, AXYL_01281.
9. D-Glycerate <=> 3-Phospho-D-glycerate. Reaction R01514. No gene is listed for this step.
10. From the product of step 7: Glycine <=> Ammonia. Reaction R01221 (gcvP, lpdA1, lpdA2, lpdA3, AXYL_03404, lpdA4, lpdA5, gcvT, gcvH), as in step 4 of reaction sequence 41.

Reaction sequence 69 (genes listed for only part of it)
1. GTP <=> 2,5-Diamino-6-(5-phospho-D-ribosylamino)pyrimidin-4(3H)-one. GTP + 4 H2O <=> Formate + 2,5-Diamino-6-(5-phospho-D-ribosylamino)pyrimidin-4(3H)-one + 2 Orthophosphate (R00425, EC 3.5.4.25). Catalysed by 3,4-dihydroxy 2-butanone 4-phosphate synthase / GTP cyclohydrolase II: ribBA (AXYL_05563).
2. 2,5-Diamino-6-(5-phospho-D-ribosylamino)pyrimidin-4(3H)-one <=> 5-Amino-6-(5'-phosphoribosylamino)uracil. 2,5-Diamino-6-(5-phospho-D-ribosylamino)pyrimidin-4(3H)-one + H2O <=> 5-Amino-6-(5'-phosphoribosylamino)uracil + Ammonia (R03459, EC 3.5.4.26). Catalysed by diaminohydroxyphosphoribosylaminopyrimidine deaminase / 5-amino-6-(5-phosphoribosylamino)uracil reductase: ribD (AXYL_00675).
3. 5-Amino-6-(5'-phosphoribosylamino)uracil <=> 5-Amino-6-(5'-phospho-D-ribitylamino)uracil. 5-Amino-6-(5'-phospho-D-ribitylamino)uracil + NADP+ <=> 5-Amino-6-(5'-phosphoribosylamino)uracil + NADPH + H+ (R03458, EC 1.1.1.193). Catalysed by diaminohydroxyphosphoribosylaminopyrimidine deaminase / 5-amino-6-(5-phosphoribosylamino)uracil reductase: ribD.
4. 5-Amino-6-(5'-phospho-D-ribitylamino)uracil <=> 5-Amino-6-(1-D-ribitylamino)uracil. Reaction R07280. No gene is listed for this step.
5. New starting compound: D-Ribulose 5-phosphate <=> L-3,4-Dihydroxybutan-2-one 4-phosphate. D-Ribulose 5-phosphate <=> L-3,4-Dihydroxybutan-2-one 4-phosphate + Formate (R07281, EC 4.1.99.12). Catalysed by 3,4-dihydroxy 2-butanone 4-phosphate synthase: ribB (AXYL_00056); 3,4-dihydroxy 2-butanone 4-phosphate synthase / GTP cyclohydrolase II: ribBA.
6. 5-Amino-6-(1-D-ribitylamino)uracil + L-3,4-Dihydroxybutan-2-one 4-phosphate <=> 6,7-Dimethyl-8-(D-ribityl)lumazine. 5-Amino-6-(1-D-ribitylamino)uracil + L-3,4-Dihydroxybutan-2-one 4-phosphate <=> 6,7-Dimethyl-8-(D-ribityl)lumazine + 2 H2O + Orthophosphate (R04457, EC 2.5.1.78). Catalysed by 6,7-dimethyl-8-ribityllumazine synthase: ribH (AXYL_05562).
7. 6,7-Dimethyl-8-(D-ribityl)lumazine <=> Riboflavin. 2 6,7-Dimethyl-8-(D-ribityl)lumazine <=> Riboflavin + 5-Amino-6-(1-D-ribitylamino)uracil (R00066, EC 2.5.1.9). Catalysed by riboflavin synthase: ribE (AXYL_02612).
8. Riboflavin <=> FMN. ATP + Riboflavin <=> ADP + FMN (R00549, EC 2.7.1.26). Catalysed by riboflavin kinase / FMN adenylyltransferase: ribF (AXYL_04081).
9. FMN <=> FAD. ATP + FMN <=> Diphosphate + FAD (R00161, EC 2.7.7.2). Catalysed by riboflavin kinase / FMN adenylyltransferase: ribF.

Reaction sequence 70 (genes listed for only part of it)
1. beta-D-Glucose 6-phosphate <=> D-Glucono-1,5-lactone 6-phosphate. Reaction R02736 or R10907. No gene is listed for this step.
2. D-Glucono-1,5-lactone 6-phosphate <=> 6-Phospho-D-gluconate. D-Glucono-1,5-lactone 6-phosphate + H2O <=> 6-Phospho-D-gluconate (R02035, EC 3.1.1.31). Catalysed by 6-phosphogluconolactonase: AXYL_01810.
3. 6-Phospho-D-gluconate <=> D-Ribulose 5-phosphate. Reaction R01528 or R10221. No gene is listed for this step.
4. D-Ribulose 5-phosphate <=> D-Xylulose 5-phosphate. Reaction R01529 (rpe), as in step 4 of reaction sequence 33.
5. From the product of step 3: D-Ribulose 5-phosphate <=> D-Ribose 5-phosphate. Reaction R01056 (rpiA, rpiB), as in step 5 of reaction sequence 33.
6. D-Ribose 5-phosphate + D-Xylulose 5-phosphate <=> Sedoheptulose 7-phosphate + D-Glyceraldehyde 3-phosphate. Reaction R01641 (AXYL_04857, tkt1, tkt2, AXYL_06312, tkt3), as in step 3 of reaction sequence 33.
7. Sedoheptulose 7-phosphate + D-Glyceraldehyde 3-phosphate <=> D-Erythrose 4-phosphate + D-Fructose 6-phosphate. Reaction R08575 (tal), as in step 2 of reaction sequence 33.
8. D-Erythrose 4-phosphate + D-Xylulose 5-phosphate <=> D-Fructose 6-phosphate + D-Glyceraldehyde 3-phosphate. Reaction R01067 (AXYL_04857, tkt1, tkt2, AXYL_06312, tkt3), as in step 1 of reaction sequence 33.
9. D-Fructose 6-phosphate <=> alpha-D-Glucose 6-phosphate. alpha-D-Glucose 6-phosphate <=> D-Fructose 6-phosphate (R13199, EC 5.3.1.9). Catalysed by glucose-6-phosphate isomerase: AXYL_04475, AXYL_05608.
10. alpha-D-Glucose 6-phosphate <=> beta-D-Glucose 6-phosphate (R02739, EC 5.3.1.9). Catalysed by glucose-6-phosphate isomerase: AXYL_04475, AXYL_05608.

Reaction sequence 71 (genes listed for only part of it)
1. D-Glyceraldehyde 3-phosphate + Pyruvate <=> 1-Deoxy-D-xylulose 5-phosphate. Pyruvate + D-Glyceraldehyde 3-phosphate <=> 1-Deoxy-D-xylulose 5-phosphate + CO2 (R05636, EC 2.2.1.7). Catalysed by 1-deoxy-D-xylulose-5-phosphate synthase: dxs (AXYL_01834).
2. 1-Deoxy-D-xylulose 5-phosphate <=> 2-C-Methyl-D-erythritol 4-phosphate. 2-C-Methyl-D-erythritol 4-phosphate + NADP+ <=> 1-Deoxy-D-xylulose 5-phosphate + NADPH + H+ (R05688, EC 1.1.1.267). Catalysed by 1-deoxy-D-xylulose-5-phosphate reductoisomerase: dxr (AXYL_02807).
3. 2-C-Methyl-D-erythritol 4-phosphate <=> 4-(Cytidine 5'-diphospho)-2-C-methyl-D-erythritol. 2-C-Methyl-D-erythritol 4-phosphate + CTP <=> 4-(Cytidine 5'-diphospho)-2-C-methyl-D-erythritol + Diphosphate (R05633, EC 2.7.7.60). Catalysed by 2-C-methyl-D-erythritol 4-phosphate cytidylyltransferase: ispD (AXYL_01476).
4. 4-(Cytidine 5'-diphospho)-2-C-methyl-D-erythritol <=> 2-Phospho-4-(cytidine 5'-diphospho)-2-C-methyl-D-erythritol. 4-(Cytidine 5'-diphospho)-2-C-methyl-D-erythritol + ATP <=> 2-Phospho-4-(cytidine 5'-diphospho)-2-C-methyl-D-erythritol + ADP (R05634, EC 2.7.1.148). Catalysed by 4-diphosphocytidyl-2-C-methyl-D-erythritol kinase: ispE (AXYL_05589).
5. 2-Phospho-4-(cytidine 5'-diphospho)-2-C-methyl-D-erythritol <=> 2-C-Methyl-D-erythritol 2,4-cyclodiphosphate. 2-Phospho-4-(cytidine 5'-diphospho)-2-C-methyl-D-erythritol <=> 2-C-Methyl-D-erythritol 2,4-cyclodiphosphate + CMP (R05637, EC 4.6.1.12). Catalysed by 2-C-methyl-D-erythritol 2,4-cyclodiphosphate synthase: ispF (AXYL_01477).
6. 2-C-Methyl-D-erythritol 2,4-cyclodiphosphate <=> 1-Hydroxy-2-methyl-2-butenyl 4-diphosphate. 2-C-Methyl-D-erythritol 2,4-cyclodiphosphate + 2 Reduced ferredoxin <=> 1-Hydroxy-2-methyl-2-butenyl 4-diphosphate + H2O + 2 Oxidized ferredoxin (R08689, EC 1.17.7.1). Catalysed by (E)-4-hydroxy-3-methylbut-2-enyl-diphosphate synthase: ispG (AXYL_02173). Alternatively: 1-Hydroxy-2-methyl-2-butenyl 4-diphosphate + H2O + Oxidized flavodoxin <=> 2-C-Methyl-D-erythritol 2,4-cyclodiphosphate + Reduced flavodoxin (R10859, EC 1.17.7.3). Catalysed by (E)-4-hydroxy-3-methylbut-2-enyl-diphosphate synthase: ispG.
7. 1-Hydroxy-2-methyl-2-butenyl 4-diphosphate <=> Isopentenyl diphosphate. 1-Hydroxy-2-methyl-2-butenyl 4-diphosphate + 2 Reduced ferredoxin + 2 H+ <=> Isopentenyl diphosphate + 2 Oxidized ferredoxin + H2O (R05884, EC 1.17.7.4). Catalysed by 4-hydroxy-3-methylbut-2-en-1-yl diphosphate reductase: ispH (AXYL_01778).
8. Isopentenyl diphosphate <=> Dimethylallyl diphosphate. Reaction R01123. No gene is listed for this step.

Reaction sequence 72 (genes listed for only part of it)
1. Oxaloacetate + Acetyl-CoA <=> Citrate. Reaction R00351 (AXYL_00262, AXYL_00510, gltA, AXYL_04939, AXYL_05469, prpC), as in step 1 of reaction sequence 3.
2. Citrate <=> cis-Aconitate. Reaction R01325 (acnA1, acnA2, acnA3, acnA4), as in step 2 of reaction sequence 3.
3. cis-Aconitate <=> Isocitrate. Reaction R01900 (acnA1, acnA2, acnA3, acnA4), as in step 2 of reaction sequence 3.
4. Isocitrate <=> Oxalosuccinate. Reaction R01899 (icd1, icd2), as in step 3 of reaction sequence 3.
5. Oxalosuccinate <=> 2-Oxoglutarate. Reaction R00268 (icd1, icd2), as in step 3 of reaction sequence 3.
6. 2-Oxoglutarate <=> L-Glutamate. L-Glutamate + NADP+ + H2O <=> 2-Oxoglutarate + Ammonia + NADPH + H+ (R00248, EC 1.4.1.13, 1.4.1.3, 1.4.1.4). Catalysed by glutamate dehydrogenase (NAD(P)+): AXYL_02857; glutamate dehydrogenase (NADP+): gdhA (AXYL_06176); glutamate synthase (NADPH) large chain: AXYL_00207; glutamate synthase (NADPH) small chain: gltD (AXYL_00206).
7. L-Glutamate <=> L-threo-3-Methylaspartate. Reaction R00262. No gene is listed for this step.
8. L-threo-3-Methylaspartate <=> Mesaconate. Reaction R03696. No gene is listed for this step.
9. Mesaconate <=> 2-Methylfumaryl-CoA. Reaction R10904. No gene is listed for this step.
10. 2-Methylfumaryl-CoA <=> L-erythro-3-Methylmalyl-CoA. L-erythro-3-Methylmalyl-CoA <=> 2-Methylfumaryl-CoA + H2O (R05076, EC 4.2.1.148). Catalysed by 2-methylfumaryl-CoA hydratase: AXYL_04959.
11. L-erythro-3-Methylmalyl-CoA <=> Glyoxylate. Reaction R00934. No gene is listed for this step.
12. Glyoxylate + Acetyl-CoA <=> L-Malyl-CoA. Reaction R00473. No gene is listed for this step.
13. L-Malyl-CoA <=> (S)-Malate. Reaction R10612. No gene is listed for this step.
14. (S)-Malate <=> Oxaloacetate. Reaction R00342 (AXYL_01627), as in step 10 of reaction sequence 3.

Reaction sequence 73 (genes listed for only part of it)
1. Phenylacetic acid <=> Phenylacetyl-CoA. ATP + Phenylacetic acid + CoA <=> AMP + Diphosphate + Phenylacetyl-CoA (R02539, EC 6.2.1.30). Catalysed by phenylacetate-CoA ligase: paaF (AXYL_01770).
2. Phenylacetyl-CoA <=> 2-(1,2-Epoxy-1,2-dihydrophenyl)acetyl-CoA. Phenylacetyl-CoA + Oxygen + NADPH + H+ <=> 2-(1,2-Epoxy-1,2-dihydrophenyl)acetyl-CoA + H2O + NADP+ (R09838, EC 1.14.13.149). Catalysed by ring-1,2-phenylacetyl-CoA epoxidase subunit PaaA: paaA (AXYL_01762); ring-1,2-phenylacetyl-CoA epoxidase subunit PaaB: paaB (AXYL_01763); ring-1,2-phenylacetyl-CoA epoxidase subunit PaaC: AXYL_01764; ring-1,2-phenylacetyl-CoA epoxidase subunit PaaD: paaJ (AXYL_01765); ring-1,2-phenylacetyl-CoA epoxidase subunit PaaE: paaE (AXYL_01766).
3. 2-(1,2-Epoxy-1,2-dihydrophenyl)acetyl-CoA <=> 2-Oxepin-2(3H)-ylideneacetyl-CoA (R09837, EC 5.3.3.18). Catalysed by 2-(1,2-epoxy-1,2-dihydrophenyl)acetyl-CoA isomerase: paaG1 (AXYL_00897), paaG2 (AXYL_01768), AXYL_03883, AXYL_04907.
4. 2-Oxepin-2(3H)-ylideneacetyl-CoA <=> 3-Oxo-5,6-dehydrosuberyl-CoA semialdehyde. Reaction R09836. No gene is listed for this step.
5. 3-Oxo-5,6-dehydrosuberyl-CoA semialdehyde <=> 3-Oxo-5,6-dehydrosuberyl-CoA. Reaction R09820. No gene is listed for this step.
6. 3-Oxo-5,6-dehydrosuberyl-CoA <=> 5-Carboxy-2-pentenoyl-CoA. 3-Oxo-5,6-dehydrosuberyl-CoA + CoA <=> 5-Carboxy-2-pentenoyl-CoA + Acetyl-CoA (R09839, EC 2.3.1.223). Catalysed by 2-(1,2-epoxy-1,2-dihydrophenyl)acetyl-CoA isomerase: paaG1, paaG2, AXYL_03883, AXYL_04907.
7. 5-Carboxy-2-pentenoyl-CoA <=> (3S)-3-Hydroxyadipyl-CoA. 5-Carboxy-2-pentenoyl-CoA + H2O <=> (3S)-3-Hydroxyadipyl-CoA (R06942, EC 4.2.1.17). Catalysed by enoyl-CoA hydratase: fadB1; 3-hydroxyacyl-CoA dehydrogenase / enoyl-CoA hydratase / 3-hydroxybutyryl-CoA epimerase: AXYL_04498.
8. (3S)-3-Hydroxyadipyl-CoA <=> 3-Oxoadipyl-CoA. (3S)-3-Hydroxyadipyl-CoA + NAD+ <=> 3-Oxoadipyl-CoA + NADH + H+ (R06941, EC 1.1.1.157, 1.1.1.35). Catalysed by 3-hydroxybutyryl-CoA dehydrogenase: paaH1 (AXYL_00405), AXYL_02288, AXYL_02459, paaH2 (AXYL_04302), paaH3 (AXYL_05947); 3-hydroxyacyl-CoA dehydrogenase / enoyl-CoA hydratase / 3-hydroxybutyryl-CoA epimerase: AXYL_04498.
9. 3-Oxoadipyl-CoA <=> Succinyl-CoA. Succinyl-CoA + Acetyl-CoA <=> CoA + 3-Oxoadipyl-CoA (R00829, EC 2.3.1.16). Catalysed by acetyl-CoA acyltransferase: AXYL_03651, atoB1, AXYL_03944, AXYL_04501.

Reaction sequence 74 (genes listed for only part of it)
1. L-Lysine <=> 5-Aminopentanamide. Reaction R00449. No gene is listed for this step.
2. 5-Aminopentanamide <=> 5-Aminopentanoate. Reaction R02273. No gene is listed for this step.
3. 5-Aminopentanoate <=> 5-Oxopentanoate. 5-Aminopentanoate + 2-Oxoglutarate <=> 5-Oxopentanoate + L-Glutamate (R02274, EC 2.6.1.48). Catalysed by 4-aminobutyrate aminotransferase / (S)-3-amino-2-methylpropionate transaminase / 5-aminovalerate transaminase: gabT1 (AXYL_02842).
4. 5-Oxopentanoate <=> Glutarate. 5-Oxopentanoate + NAD+ + H2O <=> Glutarate + NADH + H+ (R02401, EC 1.2.1.20). Catalysed by succinate-semialdehyde dehydrogenase / glutarate-semialdehyde dehydrogenase: gabD1 (AXYL_03185), gabD2 (AXYL_03893), AXYL_04470, AXYL_05412, gabD3 (AXYL_05989), gabD4 (AXYL_06439).
5. Glutarate + 2-Oxoglutarate <=> (S)-2-Hydroxyglutarate + Succinate. Reaction R12216. No gene is listed for this step.
6. (S)-2-Hydroxyglutarate <=> 2-Oxoglutarate. Reaction R12217. No gene is listed for this step.
7. From the product of step 4: Glutarate <=> Glutaryl-CoA. Glutarate + Succinyl-CoA <=> Glutaryl-CoA + Succinate (R13035, EC 2.8.3.-). Catalysed by glutaryl-CoA transferase: AXYL_00107, AXYL_00404, AXYL_00885, AXYL_03427, AXYL_05799.
8. Glutaryl-CoA <=> Crotonoyl-CoA. Glutaryl-CoA + Electron-transferring flavoprotein <=> Crotonoyl-CoA + Reduced electron-transferring flavoprotein + CO2 (R02488, EC 1.3.8.6). Catalysed by glutaryl-CoA dehydrogenase: gcdH (AXYL_05025).
9. Crotonoyl-CoA <=> (S)-3-Hydroxybutanoyl-CoA. Reaction R03026 (fadB1, fadB2, AXYL_06685, AXYL_04498), as in step 26 of reaction sequence 2.
10. (S)-3-Hydroxybutanoyl-CoA <=> Acetoacetyl-CoA. Reaction R01975 (AXYL_04498, AXYL_03650, fadN, fadJ1, fadJ2, fadJ3), as in step 27 of reaction sequence 2.
11. Acetoacetyl-CoA <=> Acetyl-CoA. Reaction R00238 (AXYL_00113, atoB2, AXYL_04497, AXYL_04766, atoB3, atoB4, AXYL_05396, AXYL_06721, AXYL_03651, atoB1, AXYL_03944, AXYL_04501), as in step 28 of reaction sequence 2.

Reaction sequence 75 (genes listed for only part of it)
1. L-Tryptophan <=> L-Formylkynurenine. L-Tryptophan + Oxygen <=> L-Formylkynurenine (R00678, EC 1.13.11.11). Catalysed by tryptophan 2,3-dioxygenase: kynA (AXYL_01774).
2. L-Formylkynurenine <=> L-Kynurenine. L-Formylkynurenine + H2O <=> Formate + L-Kynurenine (R01959, EC 3.5.1.9). Catalysed by arylformamidase: kynB (AXYL_01775).
3. L-Kynurenine <=> 3-Hydroxy-L-kynurenine. Reaction R01960. No gene is listed for this step.
4. 3-Hydroxy-L-kynurenine <=> 3-Hydroxyanthranilate. 3-Hydroxy-L-kynurenine + H2O <=> 3-Hydroxyanthranilate + L-Alanine (R02668, EC 3.7.1.3). Catalysed by kynureninase: kynU (AXYL_05263).
5. 3-Hydroxyanthranilate <=> 2-Amino-3-carboxymuconate semialdehyde. 3-Hydroxyanthranilate + Oxygen <=> 2-Amino-3-carboxymuconate semialdehyde (R02665, EC 1.13.11.6). Catalysed by 3-hydroxyanthranilate 3,4-dioxygenase: nbaC (AXYL_05542).
6. 2-Amino-3-carboxymuconate semialdehyde <=> Quinolinate. Quinolinate + H2O <=> 2-Amino-3-carboxymuconate semialdehyde (R04293). Non-enzymatic.
7. Quinolinate <=> Nicotinate D-ribonucleotide. Reaction R03348 (nadC), as in step 3 of reaction sequence 20.
8. Nicotinate D-ribonucleotide <=> Deamino-NAD+. Reaction R03005 (nadD), as in step 4 of reaction sequence 20.
9. Deamino-NAD+ <=> NAD+. Reaction R00257 (nadE), as in step 5 of reaction sequence 20.

Reaction sequence 76
1. L-Glutamine <=> Carbamoyl phosphate. 2 ATP + L-Glutamine + HCO3- + H2O <=> 2 ADP + Orthophosphate + L-Glutamate + Carbamoyl phosphate (R00575, EC 6.3.5.5). Catalysed by carbamoyl-phosphate synthase large subunit: carB (AXYL_04992); carbamoyl-phosphate synthase small subunit: carA (AXYL_04993).
2. Carbamoyl phosphate <=> N-Carbamoyl-L-aspartate. Carbamoyl phosphate + L-Aspartate <=> Orthophosphate + N-Carbamoyl-L-aspartate (R01397, EC 2.1.3.2). Catalysed by aspartate carbamoyltransferase catalytic subunit: pyrB1 (AXYL_00606), pyrB2 (AXYL_01861).
3. N-Carbamoyl-L-aspartate <=> (S)-Dihydroorotate. (S)-Dihydroorotate + H2O <=> N-Carbamoyl-L-aspartate (R01993, EC 3.5.2.3). Catalysed by dihydroorotase: AXYL_00407, pyrX (AXYL_00607), pyrC (AXYL_00779).
4. (S)-Dihydroorotate <=> Orotate. (S)-Dihydroorotate + Quinone <=> Orotate + Hydroquinone (R01868, EC 1.3.5.2). Catalysed by dihydroorotate dehydrogenase: pyrD (AXYL_01022).
5. Orotate + 5-Phospho-alpha-D-ribose 1-diphosphate <=> Orotidine 5'-phosphate. Orotidine 5'-phosphate + Diphosphate <=> Orotate + 5-Phospho-alpha-D-ribose 1-diphosphate (R01870, EC 2.4.2.10). Catalysed by orotate phosphoribosyltransferase: pyrE (AXYL_06172).
6. Orotidine 5'-phosphate <=> UMP. Orotidine 5'-phosphate <=> UMP + CO2 (R00965, EC 4.1.1.23). Catalysed by orotidine-5'-phosphate decarboxylase: pyrF (AXYL_05557).

Reaction sequence 77 (genes listed for only part of it)
1. L-Tryptophan <=> L-Formylkynurenine. Reaction R00678 (kynA), as in step 1 of reaction sequence 75.
2. L-Formylkynurenine <=> L-Kynurenine. Reaction R01959 (kynB), as in step 2 of reaction sequence 75.
3. L-Kynurenine <=> 3-Hydroxy-L-kynurenine. Reaction R01960. No gene is listed for this step.
4. 3-Hydroxy-L-kynurenine <=> 3-Hydroxyanthranilate. Reaction R02668 (kynU), as in step 4 of reaction sequence 75.
5. 3-Hydroxyanthranilate <=> 2-Amino-3-carboxymuconate semialdehyde. Reaction R02665 (nbaC), as in step 5 of reaction sequence 75.
6. 2-Amino-3-carboxymuconate semialdehyde <=> 2-Aminomuconate semialdehyde. 2-Amino-3-carboxymuconate semialdehyde <=> 2-Aminomuconate semialdehyde + CO2 (R04323, EC 4.1.1.45). Catalysed by aminocarboxymuconate-semialdehyde decarboxylase: AXYL_05543.
7. 2-Aminomuconate semialdehyde <=> 2-Aminomuconate. 2-Aminomuconate semialdehyde + NAD+ + H2O <=> 2-Aminomuconate + H+ + NADH (R03889, EC 1.2.1.32). Catalysed by aminomuconate-semialdehyde/2-hydroxymuconate-6-semialdehyde dehydrogenase: AXYL_02527, AXYL_05539.

Reaction sequence 78
1. Nitrate <=> Nitrite. Reaction R00798 (AXYL_02958, narH, AXYL_05131, narI, napA, napB), as in step 1 of reaction sequence 42.
Alternative to step 1: Nitrate <=> Nitrite. Reaction R03071 (napA), as in step 1 of reaction sequence 42.
2. Nitrite <=> Nitric oxide. Nitric oxide + H2O + Ferricytochrome c <=> Nitrite + Ferrocytochrome c + H+ (R00783, EC 1.7.2.1). Catalysed by nitrite reductase (NO-forming): nirK (AXYL_02390). Alternatively: Nitric oxide + H2O + Oxidized azurin <=> Nitrite + Reduced azurin + H+ (R00785, EC 1.7.2.1). Catalysed by nitrite reductase (NO-forming): nirK.
3. Nitric oxide <=> Nitrous oxide. 2 Nitric oxide + 2 Ferrocytochrome c + 2 H+ <=> Nitrous oxide + 2 Ferricytochrome c + H2O (R00294, EC 1.7.2.5). Catalysed by nitric oxide reductase subunit B: AXYL_02387.
4. Nitrous oxide <=> Nitrogen. Nitrogen + 2 Ferricytochrome c + H2O <=> Nitrous oxide + 2 Ferrocytochrome c + 2 H+ (R02804, EC 1.7.2.4). Catalysed by nitrous-oxide reductase: nosZ (AXYL_04548).

Reaction sequence 79 (genes listed for only part of it)
1. Sulfur-carrier protein <=> Adenylyl-[sulfur-carrier protein]. Reaction R07459. No gene is listed for this step.
2. Adenylyl-[sulfur-carrier protein] <=> Thiocarboxy-[sulfur-carrier protein]. Reaction R07461. No gene is listed for this step.
3. New starting compound: L-Tyrosine <=> Iminoglycine. Reaction R10246. No gene is listed for this step.
4. 1-Deoxy-D-xylulose 5-phosphate + Iminoglycine + Thiocarboxy-[sulfur-carrier protein] <=> 2-[(2R,5Z)-2-Carboxy-4-methylthiazol-5(2H)-ylidene]ethyl phosphate. 1-Deoxy-D-xylulose 5-phosphate + Iminoglycine + Thiocarboxy-[sulfur-carrier protein] <=> 2-[(2R,5Z)-2-Carboxy-4-methylthiazol-5(2H)-ylidene]ethyl phosphate + Sulfur-carrier protein + 2 H2O (R10247, EC 2.8.1.10). Catalysed by thiazole synthase: AXYL_00506.
5. 2-[(2R,5Z)-2-Carboxy-4-methylthiazol-5(2H)-ylidene]ethyl phosphate <=> 2-(2-Carboxy-4-methylthiazol-5-yl)ethyl phosphate. Reaction R09977. No gene is listed for this step.
6. New starting compound: Aminoimidazole ribotide <=> 4-Amino-2-methyl-5-(phosphooxymethyl)pyrimidine. Aminoimidazole ribotide + S-Adenosyl-L-methionine <=> 4-Amino-2-methyl-5-(phosphooxymethyl)pyrimidine + 5'-Deoxyadenosine + L-Methionine + Formate + CO (R03472, EC 4.1.99.17). Catalysed by phosphomethylpyrimidine synthase: thiC (AXYL_06063).
7. 4-Amino-2-methyl-5-(phosphooxymethyl)pyrimidine <=> 4-Amino-5-hydroxymethyl-2-methylpyrimidine diphosphate. Reaction R04509 (thiD, AXYL_00602), as in step 3 of reaction sequence 50.
8. 4-Amino-5-hydroxymethyl-2-methylpyrimidine diphosphate + 2-(2-Carboxy-4-methylthiazol-5-yl)ethyl phosphate <=> Thiamin monophosphate. 4-Amino-5-hydroxymethyl-2-methylpyrimidine diphosphate + 2-(2-Carboxy-4-methylthiazol-5-yl)ethyl phosphate <=> Thiamin monophosphate + Diphosphate + CO2 (R10712, EC 2.5.1.3). Catalysed by thiamine-phosphate pyrophosphorylase: thiE.
9. Thiamin monophosphate <=> Thiamin diphosphate. ATP + Thiamin monophosphate <=> ADP + Thiamin diphosphate (R00617, EC 2.7.4.16). Catalysed by thiamine-monophosphate kinase: thiL (AXYL_05560).

Reaction sequence 80 (genes listed for only part of it)
1. D-Erythrose 4-phosphate <=> 4-Phospho-D-erythronate. Reaction R01825. No gene is listed for this step.
2. 4-Phospho-D-erythronate <=> 2-Oxo-3-hydroxy-4-phosphobutanoate. Reaction R04210. No gene is listed for this step.
3. 2-Oxo-3-hydroxy-4-phosphobutanoate <=> O-Phospho-4-hydroxy-L-threonine. O-Phospho-4-hydroxy-L-threonine + 2-Oxoglutarate <=> 2-Oxo-3-hydroxy-4-phosphobutanoate + L-Glutamate (R05085, EC 2.6.1.52). Catalysed by phosphoserine aminotransferase: serC1, serC2.
4. O-Phospho-4-hydroxy-L-threonine <=> 2-Amino-3-oxo-4-phosphonooxybutyrate. O-Phospho-4-hydroxy-L-threonine + NAD+ <=> 2-Amino-3-oxo-4-phosphonooxybutyrate + NADH + H+ (R05681, EC 1.1.1.262). Catalysed by 4-hydroxythreonine-4-phosphate dehydrogenase: pdxA1 (AXYL_01844), AXYL_04353.
5. 2-Amino-3-oxo-4-phosphonooxybutyrate <=> 3-Amino-2-oxopropyl phosphate. 2-Amino-3-oxo-4-phosphonooxybutyrate <=> 3-Amino-2-oxopropyl phosphate + CO2 (R07406, EC 1.1.1.262). Catalysed by 4-hydroxythreonine-4-phosphate dehydrogenase: pdxA1, AXYL_04353.
6. 3-Amino-2-oxopropyl phosphate <=> Pyridoxine phosphate. 3-Amino-2-oxopropyl phosphate + 1-Deoxy-D-xylulose 5-phosphate <=> Pyridoxine phosphate + Orthophosphate + 2 H2O (R05838, EC 2.6.99.2). Catalysed by pyridoxine 5-phosphate synthase: pdxJ (AXYL_04380).
7. Pyridoxine phosphate <=> Pyridoxal phosphate. Pyridoxine phosphate + Oxygen <=> Hydrogen peroxide + Pyridoxal phosphate (R00278, EC 1.4.3.5). Catalysed by pyridoxamine 5'-phosphate oxidase: pdxH (AXYL_00926).

Reaction sequence 81 (genes listed for only part of it)
1. D-Glucose 1-phosphate <=> ADP-glucose. Reaction R00948. No gene is listed for this step.
2. ADP-glucose <=> Amylose. ADP-glucose + Amylose <=> ADP + Amylose (R02421, EC 2.4.1.21). Catalysed by starch synthase: glgA (AXYL_03239).
3. Amylose <=> Starch (R02110, EC 2.4.1.18). Catalysed by 1,4-alpha-glucan branching enzyme: glgB (AXYL_03242).
4. Starch <=> Maltodextrin. Starch + n H2O <=> (n+1) Maltodextrin (R11261, EC 3.2.1.68). Catalysed by isoamylase: glgX (AXYL_03243).
5. Maltodextrin <=> 1-alpha-D-[(1->4)-alpha-D-Glucosyl](n-1)-alpha-D-glucopyranoside (R01824, EC 5.4.99.15). Catalysed by (1->4)-alpha-D-glucan 1-alpha-D-glucosylmutase: treY (AXYL_03246).
6. 1-alpha-D-[(1->4)-alpha-D-Glucosyl](n-1)-alpha-D-glucopyranoside <=> alpha,alpha-Trehalose. 1-alpha-D-[(1->4)-alpha-D-Glucosyl](n-1)-alpha-D-glucopyranoside + H2O <=> alpha,alpha-Trehalose + Maltodextrin (R11256, EC 3.2.1.141). Catalysed by maltooligosyltrehalose trehalohydrolase: treZ (AXYL_03244).

Reaction sequence 82 (genes listed for only part of it)
1. UDP <=> dUDP. Reaction R02018 (AXYL_00638, nrdB), as in step 7 of reaction sequence 15.
2. dUDP <=> dUTP. Reaction R02331 (ndk), as in step 8 of reaction sequence 15.
3. dUTP <=> dUMP. Reaction R02100. No gene is listed for this step.
4. dUMP <=> dTMP. dUMP + 5,10-Methylenetetrahydrofolate <=> Dihydrofolate + dTMP (R02101, EC 2.1.1.45). Catalysed by thymidylate synthase: thyA (AXYL_05620).
5. dTMP <=> dTDP. ATP + dTMP <=> ADP + dTDP (R02094, EC 2.7.4.9). Catalysed by dTMP kinase: tmk (AXYL_02837).
6. dTDP <=> dTTP. ATP + dTDP <=> ADP + dTTP (R02093, EC 2.7.4.6). Catalysed by nucleoside-diphosphate kinase: ndk.

Reaction sequence 83 (genes listed for only part of it)
1. Uracil <=> 5,6-Dihydrouracil. Reaction R00978 or R00977. No gene is listed for this step.
2. 5,6-Dihydrouracil <=> 3-Ureidopropionate. 5,6-Dihydrouracil + H2O <=> 3-Ureidopropionate (R02269, EC 3.5.2.2). Catalysed by dihydropyrimidinase: AXYL_06010.
3. 3-Ureidopropionate <=> beta-Alanine. 3-Ureidopropionate + H2O <=> beta-Alanine + CO2 + Ammonia (R00905, EC 3.5.1.6). Catalysed by beta-ureidopropionase / N-carbamoyl-L-amino-acid hydrolase: uraD (AXYL_01641), AXYL_02403, AXYL_02512, AXYL_03091, AXYL_03528, AXYL_04424.
4. New starting compound: Thymine <=> (R)-5,6-Dihydrothymine. Reaction R01415 or R11026. No gene is listed for this step.
5. (R)-5,6-Dihydrothymine <=> (R)-3-Ureidoisobutyrate. (R)-5,6-Dihydrothymine + H2O <=> (R)-3-Ureidoisobutyrate (R03055, EC 3.5.2.2). Catalysed by dihydropyrimidinase: AXYL_06010.
6. (R)-3-Ureidoisobutyrate <=> (R)-3-Amino-2-methylpropanoate. (R)-3-Ureidoisobutyrate + H2O <=> (R)-3-Amino-2-methylpropanoate + CO2 + Ammonia (R04666, EC 3.5.1.6). Catalysed by beta-ureidopropionase / N-carbamoyl-L-amino-acid hydrolase: uraD, AXYL_02403, AXYL_02512, AXYL_03091, AXYL_03528, AXYL_04424.

Reaction sequence 84 (genes listed for only part of it)
1. D-Glucuronate <=> D-Fructuronate. Reaction R01482. No gene is listed for this step.
2. D-Fructuronate <=> D-Mannonate. D-Mannonate + NAD+ <=> D-Fructuronate + NADH + H+ (R02454, EC 1.1.1.57). Catalysed by fructuronate reductase: AXYL_05545.
3. D-Mannonate <=> 2-Dehydro-3-deoxy-D-gluconate. D-Mannonate <=> 2-Dehydro-3-deoxy-D-gluconate + H2O (R05606, EC 4.2.1.8). Catalysed by mannonate dehydratase: rspA (AXYL_05546).
4. 2-Dehydro-3-deoxy-D-gluconate <=> 2-Dehydro-3-deoxy-6-phospho-D-gluconate. ATP + 2-Dehydro-3-deoxy-D-gluconate <=> ADP + 2-Dehydro-3-deoxy-6-phospho-D-gluconate (R01541, EC 2.7.1.45). Catalysed by 2-dehydro-3-deoxygluconokinase: AXYL_00946.
5. 2-Dehydro-3-deoxy-6-phospho-D-gluconate <=> Pyruvate + D-Glyceraldehyde 3-phosphate. 2-Dehydro-3-deoxy-6-phospho-D-gluconate <=> D-Glyceraldehyde 3-phosphate + Pyruvate (R05605, EC 4.1.2.14). Catalysed by 2-dehydro-3-deoxyphosphogluconate aldolase / (4S)-4-hydroxy-2-oxoglutarate aldolase: AXYL_00945.

Reaction sequence 85 (genes listed for only part of it)
1. 3,4-Dihydroxyphenylacetate <=> 2-Hydroxy-5-carboxymethylmuconate semialdehyde. 3,4-Dihydroxyphenylacetate + Oxygen <=> 2-Hydroxy-5-carboxymethylmuconate semialdehyde (R03303, EC 1.13.11.15). Catalysed by 3,4-dihydroxyphenylacetate 2,3-dioxygenase: hpaD (AXYL_04171).
2. 2-Hydroxy-5-carboxymethylmuconate semialdehyde <=> 5-Carboxymethyl-2-hydroxymuconate. 2-Hydroxy-5-carboxymethylmuconate semialdehyde + NAD+ + H2O <=> 5-Carboxymethyl-2-hydroxymuconate + NADH + H+ (R04418, EC 1.2.1.60). Catalysed by 5-carboxymethyl-2-hydroxymuconic-semialdehyde dehydrogenase: hpaE (AXYL_04172).
3. 5-Carboxymethyl-2-hydroxymuconate <=> 5-Carboxy-2-oxohept-3-enedioate. Reaction R04379. No gene is listed for this step.
4. 5-Carboxy-2-oxohept-3-enedioate <=> 2-Hydroxyhepta-2,4-dienedioate. 5-Carboxy-2-oxohept-3-enedioate <=> 2-Hydroxyhepta-2,4-dienedioate + CO2 (R04380, EC 4.1.1.68). Catalysed by 5-oxopent-3-ene-1,2,5-tricarboxylate decarboxylase / 2-hydroxyhepta-2,4-diene-1,7-dioate isomerase: AXYL_04173, AXYL_04174.
5. 2-Hydroxyhepta-2,4-dienedioate <=> 2-Oxohept-3-enedioate. 2-Oxohept-3-enedioate <=> 2-Hydroxyhepta-2,4-dienedioate (R04134, EC 5.3.3.-). Catalysed by 5-oxopent-3-ene-1,2,5-tricarboxylate decarboxylase / 2-hydroxyhepta-2,4-diene-1,7-dioate isomerase: AXYL_04173, AXYL_04174.

Reaction sequence 86 (genes listed for only part of it)
1. Benzoate <=> (1R,6S)-1,6-Dihydroxycyclohexa-2,4-diene-1-carboxylate. Reaction R05621. No gene is listed for this step.
2. (1R,6S)-1,6-Dihydroxycyclohexa-2,4-diene-1-carboxylate <=> Catechol. (1R,6S)-1,6-Dihydroxycyclohexa-2,4-diene-1-carboxylate + NAD+ <=> Catechol + NADH + CO2 + H+ (R00813, EC 1.3.1.25). Catalysed by dihydroxycyclohexadiene carboxylate dehydrogenase: AXYL_01800.
3. New starting compound: Toluate <=> cis-1,2-Dihydroxy-4-methylcyclohexa-3,5-diene-1-carboxylate. Reaction R05290. No gene is listed for this step.

Name of this pathway: Metabolic pathways - Achromobacter xylosoxidans A8
KEGG pathway axy01100
